Pathway: Metabolic pathways - Kushneria konosiri (part 1 of 8)
KEGG pathway kus01100
Organism: Kushneria konosiri (Prokaryotes > Bacteria > other Gammaproteobacteria > Kushneria)
Projected from a reference pathway through KEGG orthologs, so not all of it need apply to this organism.
Class: Pathway map

## Fatty acid biosynthesis, elongation (module M00083, complete in this genome)
(1) Acetyl-[acyl-carrier protein] + Malonyl-[acyl-carrier protein] <=> Acetoacetyl-[acp]. Acetyl-[acyl-carrier protein] + Malonyl-[acyl-carrier protein] <=> Acetoacetyl-[acp] + CO2 + Acyl-carrier protein (R04355, EC 2.3.1.179, 2.3.1.41). Catalysed by 3-oxoacyl-[acyl-carrier-protein] synthase I: B9G99_02220, B9G99_03435; 3-oxoacyl-[acyl-carrier-protein] synthase II: B9G99_14010.
(2) Acetoacetyl-[acp] <=> (3R)-3-Hydroxybutanoyl-[acyl-carrier protein]. (3R)-3-Hydroxybutanoyl-[acyl-carrier protein] + NADP+ <=> Acetoacetyl-[acp] + NADPH + H+ (R04533, EC 1.1.1.100). Catalysed by 3-oxoacyl-[acyl-carrier protein] reductase: B9G99_02230, B9G99_13910, fabG (B9G99_14000).
(3) (3R)-3-Hydroxybutanoyl-[acyl-carrier protein] <=> But-2-enoyl-[acyl-carrier protein]. (3R)-3-Hydroxybutanoyl-[acyl-carrier protein] <=> But-2-enoyl-[acyl-carrier protein] + H2O (R04428, EC 4.2.1.59). Catalysed by 3-hydroxyacyl-[acyl-carrier protein] dehydratase / trans-2-decenoyl-[acyl-carrier protein] isomerase: B9G99_03430; 3-hydroxyacyl-[acyl-carrier-protein] dehydratase: B9G99_02670.
(4) But-2-enoyl-[acyl-carrier protein] <=> Butyryl-[acp]. Butyryl-[acp] + NAD+ <=> But-2-enoyl-[acyl-carrier protein] + NADH + H+ (R04429, EC 1.3.1.9). Catalysed by enoyl-[acyl-carrier protein] reductase / trans-2-enoyl-CoA reductase (NAD+): B9G99_10095.
(5) Butyryl-[acp] + Malonyl-[acyl-carrier protein] <=> 3-Oxohexanoyl-[acp]. Butyryl-[acp] + Malonyl-[acyl-carrier protein] <=> 3-Oxohexanoyl-[acp] + CO2 + Acyl-carrier protein (R04952, EC 2.3.1.179, 2.3.1.41). Catalysed by 3-oxoacyl-[acyl-carrier-protein] synthase I: B9G99_02220, B9G99_03435; 3-oxoacyl-[acyl-carrier-protein] synthase II: B9G99_14010.
(6) 3-Oxohexanoyl-[acp] <=> (3R)-3-Hydroxyhexanoyl-[acyl-carrier protein]. (3R)-3-Hydroxyhexanoyl-[acyl-carrier protein] + NADP+ <=> 3-Oxohexanoyl-[acp] + NADPH + H+ (R04953, EC 1.1.1.100). Catalysed by 3-oxoacyl-[acyl-carrier protein] reductase: B9G99_02230, B9G99_13910, fabG.
(7) (3R)-3-Hydroxyhexanoyl-[acyl-carrier protein] <=> trans-Hex-2-enoyl-[acp]. (3R)-3-Hydroxyhexanoyl-[acyl-carrier protein] <=> trans-Hex-2-enoyl-[acp] + H2O (R04954, EC 4.2.1.59). Catalysed by 3-hydroxyacyl-[acyl-carrier protein] dehydratase / trans-2-decenoyl-[acyl-carrier protein] isomerase: B9G99_03430; 3-hydroxyacyl-[acyl-carrier-protein] dehydratase: B9G99_02670.
(8) trans-Hex-2-enoyl-[acp] <=> Hexanoyl-[acp]. Hexanoyl-[acp] + NAD+ <=> trans-Hex-2-enoyl-[acp] + NADH + H+ (R04955, EC 1.3.1.9). Catalysed by enoyl-[acyl-carrier protein] reductase / trans-2-enoyl-CoA reductase (NAD+): B9G99_10095.
(9) Hexanoyl-[acp] + Malonyl-[acyl-carrier protein] <=> 3-Oxooctanoyl-[acp]. Hexanoyl-[acp] + Malonyl-[acyl-carrier protein] <=> 3-Oxooctanoyl-[acp] + CO2 + Acyl-carrier protein (R04957, EC 2.3.1.179, 2.3.1.41). Catalysed by 3-oxoacyl-[acyl-carrier-protein] synthase I: B9G99_02220, B9G99_03435; 3-oxoacyl-[acyl-carrier-protein] synthase II: B9G99_14010.
(10) 3-Oxooctanoyl-[acp] <=> (3R)-3-Hydroxyoctanoyl-[acyl-carrier protein]. (3R)-3-Hydroxyoctanoyl-[acyl-carrier protein] + NADP+ <=> 3-Oxooctanoyl-[acp] + NADPH + H+ (R04536, EC 1.1.1.100). Catalysed by 3-oxoacyl-[acyl-carrier protein] reductase: B9G99_02230, B9G99_13910, fabG.
(11) (3R)-3-Hydroxyoctanoyl-[acyl-carrier protein] <=> trans-Oct-2-enoyl-[acp]. (3R)-3-Hydroxyoctanoyl-[acyl-carrier protein] <=> trans-Oct-2-enoyl-[acp] + H2O (R04537, EC 4.2.1.59). Catalysed by 3-hydroxyacyl-[acyl-carrier protein] dehydratase / trans-2-decenoyl-[acyl-carrier protein] isomerase: B9G99_03430; 3-hydroxyacyl-[acyl-carrier-protein] dehydratase: B9G99_02670.
(12) trans-Oct-2-enoyl-[acp] <=> Octanoyl-[acp]. Octanoyl-[acp] + NAD+ <=> trans-Oct-2-enoyl-[acp] + NADH + H+ (R04958, EC 1.3.1.9). Catalysed by enoyl-[acyl-carrier protein] reductase / trans-2-enoyl-CoA reductase (NAD+): B9G99_10095.
(13) Octanoyl-[acp] + Malonyl-[acyl-carrier protein] <=> 3-Oxodecanoyl-[acp]. Octanoyl-[acp] + Malonyl-[acyl-carrier protein] <=> 3-Oxodecanoyl-[acp] + CO2 + Acyl-carrier protein (R04960, EC 2.3.1.179, 2.3.1.41). Catalysed by 3-oxoacyl-[acyl-carrier-protein] synthase I: B9G99_02220, B9G99_03435; 3-oxoacyl-[acyl-carrier-protein] synthase II: B9G99_14010.
(14) 3-Oxodecanoyl-[acp] <=> (3R)-3-Hydroxydecanoyl-[acyl-carrier protein]. (3R)-3-Hydroxydecanoyl-[acyl-carrier protein] + NADP+ <=> 3-Oxodecanoyl-[acp] + NADPH (R04534, EC 1.1.1.100). Catalysed by 3-oxoacyl-[acyl-carrier protein] reductase: B9G99_02230, B9G99_13910, fabG.
(15) (3R)-3-Hydroxydecanoyl-[acyl-carrier protein] <=> trans-Dec-2-enoyl-[acp]. (3R)-3-Hydroxydecanoyl-[acyl-carrier protein] <=> trans-Dec-2-enoyl-[acp] + H2O (R04535, EC 4.2.1.59). Catalysed by 3-hydroxyacyl-[acyl-carrier protein] dehydratase / trans-2-decenoyl-[acyl-carrier protein] isomerase: B9G99_03430; 3-hydroxyacyl-[acyl-carrier-protein] dehydratase: B9G99_02670.
(16) trans-Dec-2-enoyl-[acp] <=> Decanoyl-[acp]. Decanoyl-[acp] + NAD+ <=> trans-Dec-2-enoyl-[acp] + NADH + H+ (R04961, EC 1.3.1.9). Catalysed by enoyl-[acyl-carrier protein] reductase / trans-2-enoyl-CoA reductase (NAD+): B9G99_10095.
(17) Decanoyl-[acp] + Malonyl-[acyl-carrier protein] <=> 3-Oxododecanoyl-[acp]. Decanoyl-[acp] + Malonyl-[acyl-carrier protein] <=> 3-Oxododecanoyl-[acp] + CO2 + Acyl-carrier protein (R04963, EC 2.3.1.179, 2.3.1.41). Catalysed by 3-oxoacyl-[acyl-carrier-protein] synthase I: B9G99_02220, B9G99_03435; 3-oxoacyl-[acyl-carrier-protein] synthase II: B9G99_14010.
(18) 3-Oxododecanoyl-[acp] <=> (3R)-3-Hydroxydodecanoyl-[acyl-carrier protein]. (3R)-3-Hydroxydodecanoyl-[acyl-carrier protein] + NADP+ <=> 3-Oxododecanoyl-[acp] + NADPH + H+ (R04964, EC 1.1.1.100). Catalysed by 3-oxoacyl-[acyl-carrier protein] reductase: B9G99_02230, B9G99_13910, fabG.
(19) (3R)-3-Hydroxydodecanoyl-[acyl-carrier protein] <=> trans-Dodec-2-enoyl-[acp]. (3R)-3-Hydroxydodecanoyl-[acyl-carrier protein] <=> trans-Dodec-2-enoyl-[acp] + H2O (R04965, EC 4.2.1.59). Catalysed by 3-hydroxyacyl-[acyl-carrier protein] dehydratase / trans-2-decenoyl-[acyl-carrier protein] isomerase: B9G99_03430; 3-hydroxyacyl-[acyl-carrier-protein] dehydratase: B9G99_02670.
(20) trans-Dodec-2-enoyl-[acp] <=> Dodecanoyl-[acyl-carrier protein]. Dodecanoyl-[acyl-carrier protein] + NAD+ <=> trans-Dodec-2-enoyl-[acp] + NADH + H+ (R04724, EC 1.3.1.9). Catalysed by enoyl-[acyl-carrier protein] reductase / trans-2-enoyl-CoA reductase (NAD+): B9G99_10095.
(21) Dodecanoyl-[acyl-carrier protein] + Malonyl-[acyl-carrier protein] <=> 3-Oxotetradecanoyl-[acp]. Dodecanoyl-[acyl-carrier protein] + Malonyl-[acyl-carrier protein] <=> 3-Oxotetradecanoyl-[acp] + CO2 + Acyl-carrier protein (R04726, EC 2.3.1.179, 2.3.1.41). Catalysed by 3-oxoacyl-[acyl-carrier-protein] synthase I: B9G99_02220, B9G99_03435; 3-oxoacyl-[acyl-carrier-protein] synthase II: B9G99_14010.
(22) 3-Oxotetradecanoyl-[acp] <=> (3R)-3-Hydroxytetradecanoyl-[acyl-carrier protein]. (3R)-3-Hydroxytetradecanoyl-[acyl-carrier protein] + NADP+ <=> 3-Oxotetradecanoyl-[acp] + NADPH + H+ (R04566, EC 1.1.1.100). Catalysed by 3-oxoacyl-[acyl-carrier protein] reductase: B9G99_02230, B9G99_13910, fabG.
(23) (3R)-3-Hydroxytetradecanoyl-[acyl-carrier protein] <=> trans-Tetradec-2-enoyl-[acp]. (3R)-3-Hydroxytetradecanoyl-[acyl-carrier protein] <=> trans-Tetradec-2-enoyl-[acp] + H2O (R04568, EC 4.2.1.59). Catalysed by 3-hydroxyacyl-[acyl-carrier protein] dehydratase / trans-2-decenoyl-[acyl-carrier protein] isomerase: B9G99_03430; 3-hydroxyacyl-[acyl-carrier-protein] dehydratase: B9G99_02670.
(24) trans-Tetradec-2-enoyl-[acp] <=> Tetradecanoyl-[acp]. Tetradecanoyl-[acp] + NAD+ <=> trans-Tetradec-2-enoyl-[acp] + NADH + H+ (R04966, EC 1.3.1.9). Catalysed by enoyl-[acyl-carrier protein] reductase / trans-2-enoyl-CoA reductase (NAD+): B9G99_10095.
(25) Tetradecanoyl-[acp] + Malonyl-[acyl-carrier protein] <=> 3-Oxohexadecanoyl-[acp]. Tetradecanoyl-[acp] + Malonyl-[acyl-carrier protein] <=> 3-Oxohexadecanoyl-[acp] + CO2 + Acyl-carrier protein (R04968, EC 2.3.1.179, 2.3.1.41). Catalysed by 3-oxoacyl-[acyl-carrier-protein] synthase I: B9G99_02220, B9G99_03435; 3-oxoacyl-[acyl-carrier-protein] synthase II: B9G99_14010.
(26) 3-Oxohexadecanoyl-[acp] <=> (3R)-3-Hydroxypalmitoyl-[acyl-carrier protein]. (3R)-3-Hydroxypalmitoyl-[acyl-carrier protein] + NADP+ <=> 3-Oxohexadecanoyl-[acp] + NADPH + H+ (R04543, EC 1.1.1.100). Catalysed by 3-oxoacyl-[acyl-carrier protein] reductase: B9G99_02230, B9G99_13910, fabG.
(27) (3R)-3-Hydroxypalmitoyl-[acyl-carrier protein] <=> trans-Hexadec-2-enoyl-[acp]. (3R)-3-Hydroxypalmitoyl-[acyl-carrier protein] <=> trans-Hexadec-2-enoyl-[acp] + H2O (R04544, EC 4.2.1.59). Catalysed by 3-hydroxyacyl-[acyl-carrier protein] dehydratase / trans-2-decenoyl-[acyl-carrier protein] isomerase: B9G99_03430; 3-hydroxyacyl-[acyl-carrier-protein] dehydratase: B9G99_02670.
(28) trans-Hexadec-2-enoyl-[acp] <=> Hexadecanoyl-[acp]. Hexadecanoyl-[acp] + NAD+ <=> trans-Hexadec-2-enoyl-[acp] + NADH + H+ (R04969, EC 1.3.1.9). Catalysed by enoyl-[acyl-carrier protein] reductase / trans-2-enoyl-CoA reductase (NAD+): B9G99_10095.

## Tetrahydrofolate biosynthesis, GTP => THF (module M00126, complete in this genome)
(1) GTP <=> Formamidopyrimidine nucleoside triphosphate. GTP + H2O <=> Formamidopyrimidine nucleoside triphosphate (R00428, EC 3.5.4.16). Catalysed by GTP cyclohydrolase IA: B9G99_13625.
(2) Formamidopyrimidine nucleoside triphosphate <=> 2,5-Diaminopyrimidine nucleoside triphosphate. Formamidopyrimidine nucleoside triphosphate + H2O <=> 2,5-Diaminopyrimidine nucleoside triphosphate + Formate (R05046, EC 3.5.4.16). Catalysed by GTP cyclohydrolase IA: B9G99_13625.
(3) 2,5-Diaminopyrimidine nucleoside triphosphate <=> 2,5-Diamino-6-(5'-triphosphoryl-3',4'-trihydroxy-2'-oxopentyl)-amino-4-oxopyrimidine (R05048, EC 3.5.4.16). Catalysed by GTP cyclohydrolase IA: B9G99_13625.
(4) 2,5-Diamino-6-(5'-triphosphoryl-3',4'-trihydroxy-2'-oxopentyl)-amino-4-oxopyrimidine <=> 7,8-Dihydroneopterin 3'-triphosphate. 7,8-Dihydroneopterin 3'-triphosphate + H2O <=> 2,5-Diamino-6-(5'-triphosphoryl-3',4'-trihydroxy-2'-oxopentyl)-amino-4-oxopyrimidine (R04639, EC 3.5.4.16). Catalysed by GTP cyclohydrolase IA: B9G99_13625.
(5) 7,8-Dihydroneopterin 3'-triphosphate <=> Dihydroneopterin phosphate. Reaction R04638. No gene is listed for this step.
(6) Dihydroneopterin phosphate <=> 7,8-Dihydroneopterin. Reaction R04621. No gene is listed for this step.
  Alternative to steps 5-6: 7,8-Dihydroneopterin 3'-triphosphate <=> 7,8-Dihydroneopterin. 7,8-Dihydroneopterin 3'-triphosphate + 3 H2O <=> 7,8-Dihydroneopterin + 3 Orthophosphate (R04620, EC 3.1.3.1). Catalysed by alkaline phosphatase: B9G99_01610.
(7) 7,8-Dihydroneopterin <=> 6-(Hydroxymethyl)-7,8-dihydropterin. 7,8-Dihydroneopterin <=> Glycolaldehyde + 6-(Hydroxymethyl)-7,8-dihydropterin (R03504, EC 4.1.2.25). Catalysed by 7,8-dihydroneopterin aldolase/epimerase/oxygenase: B9G99_11975.
(8) 6-(Hydroxymethyl)-7,8-dihydropterin <=> 6-Hydroxymethyl-7,8-dihydropterin diphosphate. ATP + 6-(Hydroxymethyl)-7,8-dihydropterin <=> AMP + 6-Hydroxymethyl-7,8-dihydropterin diphosphate (R03503, EC 2.7.6.3). Catalysed by 2-amino-4-hydroxy-6-hydroxymethyldihydropteridine diphosphokinase: B9G99_03830, B9G99_11970.
(9) From the product of step 7: 6-(Hydroxymethyl)-7,8-dihydropterin <=> Dihydropteroate. 6-(Hydroxymethyl)-7,8-dihydropterin + 4-Aminobenzoate <=> Dihydropteroate + H2O (R03066, EC 2.5.1.15). Catalysed by dihydropteroate synthase: B9G99_03910.
(10) From the product of step 8: 6-Hydroxymethyl-7,8-dihydropterin diphosphate <=> Dihydropteroate. 6-Hydroxymethyl-7,8-dihydropterin diphosphate + 4-Aminobenzoate <=> Diphosphate + Dihydropteroate (R03067, EC 2.5.1.15). Catalysed by dihydropteroate synthase: B9G99_03910.
(11) Dihydropteroate <=> Dihydrofolate. ATP + Dihydropteroate + L-Glutamate <=> ADP + Orthophosphate + Dihydrofolate (R02237, EC 6.3.2.12, 6.3.2.17). Catalysed by dihydrofolate synthase / folylpolyglutamate synthase: B9G99_13370.
(12) Dihydrofolate <=> Tetrahydrofolate. Tetrahydrofolate + NAD+ <=> Dihydrofolate + NADH + H+ (R00936, EC 1.5.1.3). Catalysed by dihydrofolate reductase: B9G99_01410; dihydromonapterin reductase / dihydrofolate reductase: B9G99_02610. Alternatively: Tetrahydrofolate + NADP+ <=> Dihydrofolate + NADPH + H+ (R00939, EC 1.5.1.3). Catalysed by dihydrofolate reductase: B9G99_01410; dihydromonapterin reductase / dihydrofolate reductase: B9G99_02610.

## Pentose phosphate pathway (Pentose phosphate cycle) (module M00004, complete in this genome)
(1) beta-D-Glucose 6-phosphate <=> D-Glucono-1,5-lactone 6-phosphate. beta-D-Glucose 6-phosphate + NADP+ <=> D-Glucono-1,5-lactone 6-phosphate + NADPH + H+ (R02736, EC 1.1.1.363, 1.1.1.49). Catalysed by glucose-6-phosphate 1-dehydrogenase: B9G99_02140, B9G99_02360. Alternatively: beta-D-Glucose 6-phosphate + NAD+ <=> D-Glucono-1,5-lactone 6-phosphate + NADH + H+ (R10907, EC 1.1.1.363). Catalysed by glucose-6-phosphate 1-dehydrogenase: B9G99_02140, B9G99_02360.
(2) D-Glucono-1,5-lactone 6-phosphate <=> 6-Phospho-D-gluconate. D-Glucono-1,5-lactone 6-phosphate + H2O <=> 6-Phospho-D-gluconate (R02035, EC 3.1.1.31). Catalysed by 6-phosphogluconolactonase: B9G99_02135; 6-phosphogluconolactonase: B9G99_04310, B9G99_05250.
(3) 6-Phospho-D-gluconate <=> D-Ribulose 5-phosphate. 6-Phospho-D-gluconate + NADP+ <=> D-Ribulose 5-phosphate + CO2 + NADPH + H+ (R01528, EC 1.1.1.44). Catalysed by 6-phosphogluconate dehydrogenase: B9G99_00740, B9G99_08655. Alternatively: 6-Phospho-D-gluconate + NAD+ <=> D-Ribulose 5-phosphate + CO2 + NADH + H+ (R10221, EC 1.1.1.343). Catalysed by 6-phosphogluconate dehydrogenase: B9G99_00740, B9G99_08655.
(4) D-Ribulose 5-phosphate <=> D-Xylulose 5-phosphate (R01529, EC 5.1.3.1). Catalysed by ribulose-phosphate 3-epimerase: B9G99_00370.
(5) From the product of step 3: D-Ribulose 5-phosphate <=> D-Ribose 5-phosphate. D-Ribose 5-phosphate <=> D-Ribulose 5-phosphate (R01056, EC 5.3.1.6). Catalysed by ribose 5-phosphate isomerase A: B9G99_06965; ribose 5-phosphate isomerase B: B9G99_04375.
(6) D-Ribose 5-phosphate + D-Xylulose 5-phosphate <=> Sedoheptulose 7-phosphate + D-Glyceraldehyde 3-phosphate. Sedoheptulose 7-phosphate + D-Glyceraldehyde 3-phosphate <=> D-Ribose 5-phosphate + D-Xylulose 5-phosphate (R01641, EC 2.2.1.1). Catalysed by transketolase: B9G99_04390.
(7) Sedoheptulose 7-phosphate + D-Glyceraldehyde 3-phosphate <=> D-Erythrose 4-phosphate + D-Fructose 6-phosphate (R08575, EC 2.2.1.2). Catalysed by transaldolase: B9G99_03300.
(8) D-Erythrose 4-phosphate + D-Xylulose 5-phosphate <=> D-Fructose 6-phosphate + D-Glyceraldehyde 3-phosphate. D-Fructose 6-phosphate + D-Glyceraldehyde 3-phosphate <=> D-Erythrose 4-phosphate + D-Xylulose 5-phosphate (R01067, EC 2.2.1.1). Catalysed by transketolase: B9G99_04390.
(9) D-Fructose 6-phosphate <=> alpha-D-Glucose 6-phosphate. alpha-D-Glucose 6-phosphate <=> D-Fructose 6-phosphate (R13199, EC 5.3.1.9). Catalysed by glucose-6-phosphate isomerase: B9G99_01215.
(10) alpha-D-Glucose 6-phosphate <=> beta-D-Glucose 6-phosphate (R02739, EC 5.1.3.15, 5.3.1.9). Catalysed by glucose-6-phosphate 1-epimerase: B9G99_02120; glucose-6-phosphate isomerase: B9G99_01215.

## Citrate cycle (TCA cycle, Krebs cycle) (module M00009, complete in this genome)
(1) Acetyl-CoA + Oxaloacetate <=> Citrate. Citrate + CoA <=> Acetyl-CoA + H2O + Oxaloacetate (R00351, EC 2.3.3.1). Catalysed by citrate synthase: B9G99_12850.
(2) Citrate <=> Isocitrate. Citrate <=> cis-Aconitate + H2O (R01325, EC 4.2.1.3). Catalysed by aconitate hydratase: B9G99_02780, B9G99_06885. Then: Isocitrate <=> cis-Aconitate + H2O (R01900, EC 4.2.1.3). Catalysed by aconitate hydratase: B9G99_02780, B9G99_06885. Alternatively: Citrate <=> Isocitrate (R01324, EC 4.2.1.3). Catalysed by aconitate hydratase: B9G99_02780, B9G99_06885.
(3) Isocitrate <=> 2-Oxoglutarate. Isocitrate + NADP+ <=> Oxalosuccinate + NADPH + H+ (R01899, EC 1.1.1.42). Catalysed by isocitrate dehydrogenase: B9G99_00940, B9G99_04595. Then: Oxalosuccinate <=> 2-Oxoglutarate + CO2 (R00268, EC 1.1.1.42). Catalysed by isocitrate dehydrogenase: B9G99_00940, B9G99_04595. Alternatively: Isocitrate + NADP+ <=> 2-Oxoglutarate + CO2 + NADPH + H+ (R00267, EC 1.1.1.42). Catalysed by isocitrate dehydrogenase: B9G99_00940, B9G99_04595.
(4) 2-Oxoglutarate + Enzyme N6-(lipoyl)lysine => [Dihydrolipoyllysine-residue succinyltransferase] S-succinyldihydrolipoyllysine. 2-Oxoglutarate + Thiamin diphosphate <=> 3-Carboxy-1-hydroxypropyl-ThPP + CO2 (R00621, EC 1.2.4.2). Catalysed by 2-oxoglutarate dehydrogenase E1 component: B9G99_12875. Then: 3-Carboxy-1-hydroxypropyl-ThPP + Enzyme N6-(lipoyl)lysine <=> [Dihydrolipoyllysine-residue succinyltransferase] S-succinyldihydrolipoyllysine + Thiamin diphosphate (R03316, EC 1.2.4.2). Catalysed by 2-oxoglutarate dehydrogenase E1 component: B9G99_12875. Alternatively: 2-Oxoglutarate + Enzyme N6-(lipoyl)lysine <=> [Dihydrolipoyllysine-residue succinyltransferase] S-succinyldihydrolipoyllysine + CO2 (R01700, EC 1.2.4.2). Catalysed by 2-oxoglutarate dehydrogenase E1 component: B9G99_12875.
(5) [Dihydrolipoyllysine-residue succinyltransferase] S-succinyldihydrolipoyllysine => Succinyl-CoA + Enzyme N6-(dihydrolipoyl)lysine. Succinyl-CoA + Enzyme N6-(dihydrolipoyl)lysine <=> CoA + [Dihydrolipoyllysine-residue succinyltransferase] S-succinyldihydrolipoyllysine (R02570, EC 2.3.1.61). Catalysed by 2-oxoglutarate dehydrogenase E2 component (dihydrolipoamide succinyltransferase): B9G99_12880.
(6) Enzyme N6-(dihydrolipoyl)lysine <=> Enzyme N6-(lipoyl)lysine. Enzyme N6-(dihydrolipoyl)lysine + NAD+ <=> Enzyme N6-(lipoyl)lysine + NADH + H+ (R07618, EC 1.8.1.4). Catalysed by dihydrolipoyl dehydrogenase: B9G99_12885, B9G99_13060.
(7) Succinyl-CoA <=> Succinate. ATP + Succinate + CoA <=> ADP + Orthophosphate + Succinyl-CoA (R00405, EC 6.2.1.5). Catalysed by succinyl-CoA synthetase alpha subunit: B9G99_12895; succinyl-CoA synthetase beta subunit: B9G99_12890.
(8) Succinate <=> Fumarate. Quinone + Succinate <=> Hydroquinone + Fumarate (R02164, EC 1.3.5.1). Catalysed by succinate dehydrogenase flavoprotein subunit: B9G99_12865; succinate dehydrogenase iron-sulfur subunit: sdhB (B9G99_12870); succinate dehydrogenase cytochrome b subunit: B9G99_12855; succinate dehydrogenase membrane anchor subunit: B9G99_12860.
(9) Fumarate <=> (S)-Malate. (S)-Malate <=> Fumarate + H2O (R01082, EC 4.2.1.2). Catalysed by fumarate hydratase, class I: B9G99_08730; fumarate hydratase, class II: aspA (B9G99_15625).
(10) (S)-Malate <=> Oxaloacetate. (S)-Malate + Quinone <=> Oxaloacetate + Hydroquinone (R00361, EC 1.1.5.4). Catalysed by malate dehydrogenase (quinone): B9G99_01455, B9G99_01635.

## Heme biosynthesis, plants and bacteria, glutamate => heme (module M00121, complete in this genome)
(1) L-Glutamate <=> L-Glutamyl-tRNA(Glu). tRNA(Glu) + L-Glutamate + ATP <=> L-Glutamyl-tRNA(Glu) + Diphosphate + AMP (R05578, EC 6.1.1.17). Catalysed by glutamyl-tRNA synthetase: B9G99_12835.
(2) L-Glutamyl-tRNA(Glu) <=> (S)-4-Amino-5-oxopentanoate. L-Glutamyl-tRNA(Glu) + NADPH + H+ <=> (S)-4-Amino-5-oxopentanoate + tRNA(Glu) + NADP+ (R04109, EC 1.2.1.70). Catalysed by glutamyl-tRNA reductase: B9G99_16535.
(3) (S)-4-Amino-5-oxopentanoate <=> 5-Aminolevulinate. 5-Aminolevulinate <=> (S)-4-Amino-5-oxopentanoate (R02272, EC 5.4.3.8). Catalysed by glutamate-1-semialdehyde 2,1-aminomutase: B9G99_05615.
(4) 5-Aminolevulinate <=> Porphobilinogen. 2 5-Aminolevulinate <=> Porphobilinogen + 2 H2O (R00036, EC 4.2.1.24). Catalysed by porphobilinogen synthase: B9G99_02590, B9G99_07805.
(5) Porphobilinogen <=> Hydroxymethylbilane. 4 Porphobilinogen + H2O <=> Hydroxymethylbilane + 4 Ammonia (R00084, EC 2.5.1.61). Catalysed by hydroxymethylbilane synthase: B9G99_07520.
(6) Hydroxymethylbilane <=> Uroporphyrinogen III. Hydroxymethylbilane <=> Uroporphyrinogen III + H2O (R03165, EC 4.2.1.75). Catalysed by uroporphyrinogen-III synthase: B9G99_07525.
(7) Uroporphyrinogen III <=> Coproporphyrinogen III. Uroporphyrinogen III <=> Coproporphyrinogen III + 4 CO2 (R03197, EC 4.1.1.37). Catalysed by uroporphyrinogen decarboxylase: B9G99_07175.
(8) Coproporphyrinogen III <=> Protoporphyrinogen IX. Coproporphyrinogen III + Oxygen <=> Protoporphyrinogen IX + 2 CO2 + 2 H2O (R03220, EC 1.3.3.3). Catalysed by coproporphyrinogen III oxidase: B9G99_09920. Alternatively: Coproporphyrinogen III + 2 S-Adenosyl-L-methionine <=> Protoporphyrinogen IX + 2 CO2 + 2 L-Methionine + 2 5'-Deoxyadenosine (R06895, EC 1.3.98.3). Catalysed by oxygen-independent coproporphyrinogen III oxidase: B9G99_07685.
(9) Protoporphyrinogen IX <=> Protoporphyrin. Protoporphyrinogen IX + 3 Oxygen <=> Protoporphyrin + 3 Hydrogen peroxide (R03222, EC 1.3.3.4). Catalysed by protoporphyrinogen/coproporphyrinogen III oxidase: B9G99_11315. Alternatively: Protoporphyrinogen IX + 3 Acceptor <=> Protoporphyrin + 3 Reduced acceptor (R12605, EC 1.3.99.-). Catalysed by protoporphyrinogen IX oxidase: B9G99_05630.
(10) Protoporphyrin <=> Heme. Protoporphyrin + Fe2+ <=> Heme + 2 H+ (R00310, EC 4.98.1.1). Catalysed by protoporphyrin/coproporphyrin ferrochelatase: B9G99_11760.

## Valine/isoleucine biosynthesis, pyruvate => valine / 2-oxobutanoate => isoleucine (module M00019, complete in this genome)
(1) Pyruvate <=> (S)-2-Acetolactate. (S)-2-Acetolactate + CO2 <=> 2 Pyruvate (R00226, EC 2.2.1.6). Catalysed by acetolactate synthase I/II/III large subunit: B9G99_09665; acetolactate synthase I/III small subunit: B9G99_09670.
(2) (S)-2-Acetolactate <=> 3-Hydroxy-3-methyl-2-oxobutanoic acid (R05071, EC 1.1.1.86). Catalysed by ketol-acid reductoisomerase: B9G99_09675.
(3) 3-Hydroxy-3-methyl-2-oxobutanoic acid => (R)-2,3-Dihydroxy-3-methylbutanoate. (R)-2,3-Dihydroxy-3-methylbutanoate + NADP+ <=> 3-Hydroxy-3-methyl-2-oxobutanoic acid + NADPH + H+ (R04440, EC 1.1.1.86). Catalysed by ketol-acid reductoisomerase: B9G99_09675.
  Alternative to steps 2-3: (S)-2-Acetolactate => (R)-2,3-Dihydroxy-3-methylbutanoate. (R)-2,3-Dihydroxy-3-methylbutanoate + NADP+ <=> (S)-2-Acetolactate + NADPH + H+ (R04439, EC 1.1.1.86). Catalysed by ketol-acid reductoisomerase: B9G99_09675.
(4) (R)-2,3-Dihydroxy-3-methylbutanoate <=> 3-Methyl-2-oxobutanoic acid. (R)-2,3-Dihydroxy-3-methylbutanoate <=> 3-Methyl-2-oxobutanoic acid + H2O (R04441, EC 4.2.1.9). Catalysed by dihydroxy-acid dehydratase: B9G99_08525.
(5) 3-Methyl-2-oxobutanoic acid <=> L-Valine. L-Valine + 2-Oxoglutarate <=> 3-Methyl-2-oxobutanoic acid + L-Glutamate (R01214, EC 2.6.1.42). Catalysed by branched-chain amino acid aminotransferase: B9G99_09800.
(6) New starting compound: 2-Oxobutanoate <=> (S)-2-Aceto-2-hydroxybutanoate. Pyruvate + 2-Oxobutanoate <=> (S)-2-Aceto-2-hydroxybutanoate + CO2 (R08648, EC 2.2.1.6). Catalysed by acetolactate synthase I/II/III large subunit: B9G99_09665; acetolactate synthase I/III small subunit: B9G99_09670.
(7) (S)-2-Aceto-2-hydroxybutanoate <=> (R)-3-Hydroxy-3-methyl-2-oxopentanoate (R05069, EC 1.1.1.86). Catalysed by ketol-acid reductoisomerase: B9G99_09675.
(8) (R)-3-Hydroxy-3-methyl-2-oxopentanoate => (R)-2,3-Dihydroxy-3-methylpentanoate. (R)-2,3-Dihydroxy-3-methylpentanoate + NADP+ <=> (R)-3-Hydroxy-3-methyl-2-oxopentanoate + NADPH + H+ (R05068, EC 1.1.1.86). Catalysed by ketol-acid reductoisomerase: B9G99_09675.
(9) (R)-2,3-Dihydroxy-3-methylpentanoate <=> (S)-3-Methyl-2-oxopentanoic acid. (R)-2,3-Dihydroxy-3-methylpentanoate <=> (S)-3-Methyl-2-oxopentanoic acid + H2O (R05070, EC 4.2.1.9). Catalysed by dihydroxy-acid dehydratase: B9G99_08525.
(10) (S)-3-Methyl-2-oxopentanoic acid <=> L-Isoleucine. L-Isoleucine + 2-Oxoglutarate <=> (S)-3-Methyl-2-oxopentanoic acid + L-Glutamate (R02199, EC 2.6.1.42). Catalysed by branched-chain amino acid aminotransferase: B9G99_09800.

## De novo purine biosynthesis, PRPP + glutamine => IMP (module M00048, complete in this genome)
(1) 5-Phospho-alpha-D-ribose 1-diphosphate + L-Glutamine <=> 5-Phosphoribosylamine. 5-Phosphoribosylamine + Diphosphate + L-Glutamate <=> L-Glutamine + 5-Phospho-alpha-D-ribose 1-diphosphate + H2O (R01072, EC 2.4.2.14). Catalysed by amidophosphoribosyltransferase: B9G99_13385.
(2) 5-Phosphoribosylamine <=> 5'-Phosphoribosylglycinamide. ATP + 5-Phosphoribosylamine + Glycine <=> ADP + Orthophosphate + 5'-Phosphoribosylglycinamide (R04144, EC 6.3.4.13). Catalysed by phosphoribosylamine---glycine ligase: B9G99_11895.
(3) 5'-Phosphoribosylglycinamide <=> 5'-Phosphoribosyl-N-formylglycinamide. 10-Formyltetrahydrofolate + 5'-Phosphoribosylglycinamide <=> Tetrahydrofolate + 5'-Phosphoribosyl-N-formylglycinamide (R04325, EC 2.1.2.2). Catalysed by phosphoribosylglycinamide formyltransferase 1: B9G99_16025.
(4) 5'-Phosphoribosyl-N-formylglycinamide <=> 2-(Formamido)-N1-(5'-phosphoribosyl)acetamidine. ATP + 5'-Phosphoribosyl-N-formylglycinamide + L-Glutamine + H2O <=> ADP + Orthophosphate + 2-(Formamido)-N1-(5'-phosphoribosyl)acetamidine + L-Glutamate (R04463, EC 6.3.5.3). Catalysed by phosphoribosylformylglycinamidine synthase: B9G99_11440.
(5) 2-(Formamido)-N1-(5'-phosphoribosyl)acetamidine <=> Aminoimidazole ribotide. ATP + 2-(Formamido)-N1-(5'-phosphoribosyl)acetamidine <=> ADP + Orthophosphate + Aminoimidazole ribotide (R04208, EC 6.3.3.1). Catalysed by phosphoribosylformylglycinamidine cyclo-ligase: B9G99_16020.
(6) Aminoimidazole ribotide <=> 5-Carboxyamino-1-(5-phospho-D-ribosyl)imidazole. ATP + Aminoimidazole ribotide + HCO3- <=> ADP + Orthophosphate + 5-Carboxyamino-1-(5-phospho-D-ribosyl)imidazole (R07404, EC 6.3.4.18). Catalysed by 5-(carboxyamino)imidazole ribonucleotide synthase: B9G99_03220.
(7) 5-Carboxyamino-1-(5-phospho-D-ribosyl)imidazole <=> 1-(5-Phospho-D-ribosyl)-5-amino-4-imidazolecarboxylate (R07405, EC 5.4.99.18). Catalysed by 5-(carboxyamino)imidazole ribonucleotide mutase: B9G99_03225.
(8) 1-(5-Phospho-D-ribosyl)-5-amino-4-imidazolecarboxylate <=> 1-(5'-Phosphoribosyl)-5-amino-4-(N-succinocarboxamide)-imidazole. ATP + 1-(5-Phospho-D-ribosyl)-5-amino-4-imidazolecarboxylate + L-Aspartate <=> ADP + Orthophosphate + 1-(5'-Phosphoribosyl)-5-amino-4-(N-succinocarboxamide)-imidazole (R04591, EC 6.3.2.6). Catalysed by phosphoribosylaminoimidazole-succinocarboxamide synthase: B9G99_11545.
(9) 1-(5'-Phosphoribosyl)-5-amino-4-(N-succinocarboxamide)-imidazole <=> 1-(5'-Phosphoribosyl)-5-amino-4-imidazolecarboxamide. 1-(5'-Phosphoribosyl)-5-amino-4-(N-succinocarboxamide)-imidazole <=> Fumarate + 1-(5'-Phosphoribosyl)-5-amino-4-imidazolecarboxamide (R04559, EC 4.3.2.2). Catalysed by adenylosuccinate lyase: B9G99_00965.
(10) 1-(5'-Phosphoribosyl)-5-amino-4-imidazolecarboxamide <=> 1-(5'-Phosphoribosyl)-5-formamido-4-imidazolecarboxamide. 10-Formyltetrahydrofolate + 1-(5'-Phosphoribosyl)-5-amino-4-imidazolecarboxamide <=> Tetrahydrofolate + 1-(5'-Phosphoribosyl)-5-formamido-4-imidazolecarboxamide (R04560, EC 2.1.2.3). Catalysed by phosphoribosylaminoimidazolecarboxamide formyltransferase / IMP cyclohydrolase: B9G99_13635.
(11) 1-(5'-Phosphoribosyl)-5-formamido-4-imidazolecarboxamide <=> IMP. IMP + H2O <=> 1-(5'-Phosphoribosyl)-5-formamido-4-imidazolecarboxamide (R01127, EC 3.5.4.10). Catalysed by phosphoribosylaminoimidazolecarboxamide formyltransferase / IMP cyclohydrolase: B9G99_13635.

## Glycolysis (Embden-Meyerhof pathway), glucose => pyruvate (module M00001, complete in this genome)
(1) alpha-D-Glucose <=> alpha-D-Glucose 6-phosphate. ATP + alpha-D-Glucose <=> ADP + alpha-D-Glucose 6-phosphate (R01786, EC 2.7.1.2). Catalysed by glucokinase: B9G99_02115.
(2) alpha-D-Glucose 6-phosphate <=> D-Fructose 6-phosphate. Reaction R13199 (B9G99_01215), as in step 9 of module M00004.
(3) D-Fructose 6-phosphate <=> D-Fructose 1,6-bisphosphate. ATP + D-Fructose 6-phosphate <=> ADP + D-Fructose 1,6-bisphosphate (R00756, EC 2.7.1.11). Catalysed by ATP-dependent phosphofructokinase / diphosphate-dependent phosphofructokinase: B9G99_13680.
(4) D-Fructose 1,6-bisphosphate <=> Glycerone phosphate + D-Glyceraldehyde 3-phosphate (R01068, EC 4.1.2.13). Catalysed by fructose-bisphosphate aldolase, class I: B9G99_04395.
(5) Glycerone phosphate <=> D-Glyceraldehyde 3-phosphate. D-Glyceraldehyde 3-phosphate <=> Glycerone phosphate (R01015, EC 5.3.1.1). Catalysed by triosephosphate isomerase (TIM): B9G99_03900, B9G99_04385.
(6) D-Glyceraldehyde 3-phosphate <=> 3-Phospho-D-glyceroyl phosphate. D-Glyceraldehyde 3-phosphate + Orthophosphate + NAD+ <=> 3-Phospho-D-glyceroyl phosphate + NADH + H+ (R01061, EC 1.2.1.12). Catalysed by glyceraldehyde 3-phosphate dehydrogenase (phosphorylating): B9G99_02105, B9G99_13835.
(7) 3-Phospho-D-glyceroyl phosphate <=> 3-Phospho-D-glycerate. ATP + 3-Phospho-D-glycerate <=> ADP + 3-Phospho-D-glyceroyl phosphate (R01512, EC 2.7.2.3). Catalysed by phosphoglycerate kinase: B9G99_04400.
(8) 3-Phospho-D-glycerate <=> 2-Phospho-D-glycerate. 2-Phospho-D-glycerate <=> 3-Phospho-D-glycerate (R01518, EC 5.4.2.12). Catalysed by 2,3-bisphosphoglycerate-independent phosphoglycerate mutase: B9G99_07025.
(9) 2-Phospho-D-glycerate <=> Phosphoenolpyruvate. 2-Phospho-D-glycerate <=> Phosphoenolpyruvate + H2O (R00658, EC 4.2.1.11). Catalysed by enolase 1/2/3: B9G99_10925.
(10) Phosphoenolpyruvate <=> Pyruvate. ATP + Pyruvate <=> ADP + Phosphoenolpyruvate (R00200, EC 2.7.1.40). Catalysed by pyruvate kinase: B9G99_13785.
